Cardiolipin Biosynthesis CL(i-13:0/i-13:0/i-20:0/i-24:0) (SMP0057475, PW058396)

Organism: Homo sapiens
Category: Disease

Summary
Cardiolipin (CL) is an important component of the inner mitochondrial membrane where it constitutes about 20% of the total lipid composition. It is essential for the optimal function of numerous enzymes that are involved in mitochondrial energy metabolism. (Wikipedia) Cardiolipin biosynthesis occurs mainly in the mitochondria, but there also exists an alternative synthesis route for CDP-diacylglycerol that takes place in the endoplasmic reticulum. This second route may supplement this pathway. All membrane-localized enzymes are coloured dark green in the image. First, dihydroxyacetone phosphate (or glycerone phosphate) from glycolysis is used by the cytosolic enzyme glycerol-3-phosphate dehydrogenase [NAD(+)] to synthesize sn-glycerol 3-phosphate. Second, the mitochondrial outer membrane enzyme glycerol-3-phosphate acyltransferase esterifies an acyl-group to the sn-1 position of sn-glycerol 3-phosphate to form 1-acyl-sn-glycerol 3-phosphate (lysophosphatidic acid or LPA). Third, the enzyme 1-acyl-sn-glycerol-3-phosphate acyltransferase converts LPA into phosphatidic acid (PA or 1,2-diacyl-sn-glycerol 3-phosphate) by esterifying an acyl-group to the sn-2 position of the glycerol backbone. PA is then transferred to the inner mitochondrial membrane to continue cardiolipin synthesis. Fourth, magnesium-dependent phosphatidate cytidylyltransferase catalyzes the conversion of PA into CDP-diacylglycerol. Fifth, CDP-diacylglycerol--glycerol-3-phosphate 3-phosphatidyltransferase synthesizes phosphatidylglycerophosphate (PGP). Sixth, phosphatidylglycerophosphatase and protein-tyrosine phosphatase dephosphorylates PGP to form phosphatidylglycerol (PG). Last, cardiolipin synthase catalyzes the synthesis of cardiolipin by transferring a phosphatidyl group from a second CDP-diacylglycerol to PG. It requires a divalent metal cation cofactor. Newly synthesized cardiolipins undergo remodeling, a process carried out by the enzyme tafazzin. A mutated tafazzin gene disrupts this post-synthetic remodeling and causes Barth syndrome (BTHS), an X-linked human disease (PMID: 16973164). BTHS patients seem to lack acyl specificity and consequently, many potential cardiolipin species can exist (PMID: 16226238).

Proteins
Phosphatidate cytidylyltransferase 2 (CDS2, O95674); Cardiolipin synthase (CRLS1, Q9UJA2); CDP-diacylglycerol--glycerol-3-phosphate 3-phosphatidyltransferase, mitochondrial (PGS1, Q32NB8); Glycerol-3-phosphate acyltransferase 1, mitochondrial (GPAM, Q9HCL2); Glycerol-3-phosphate dehydrogenase [NAD(+)], cytoplasmic (GPD1, P21695); Phosphatidylglycerophosphatase and protein-tyrosine phosphatase 1 (PTPMT1, Q8WUK0); 1-acyl-sn-glycerol-3-phosphate acyltransferase epsilon (AGPAT5, Q9NUQ2)

Metabolites
CDP-DG(i-13:0/i-13:0); CDP-DG(i-20:0/i-24:0); CL(i-13:0/i-13:0/i-20:0/i-24:0); Coenzyme A; Cytidine monophosphate; Cytidine triphosphate; Dihydroxyacetone phosphate; Glycerol 3-phosphate; Hydrogen Ion; Isotridecanoyl-CoA; LPA(i-13:0/0:0); NAD; NADH; PA(i-13:0/i-13:0); PG(i-13:0/i-13:0); PGP(i-13:0/i-13:0); Phosphate; Pyrophosphate; Water

Reactions and transport
1. NADH + Dihydroxyacetone phosphate + Hydrogen Ion => NAD + Glycerol 3-phosphate; catalysed by Glycerol-3-phosphate dehydrogenase [NAD(+)], cytoplasmic (GPD1)
2. Isotridecanoyl-CoA + Glycerol 3-phosphate => Coenzyme A + LPA(i-13:0/0:0); catalysed by Glycerol-3-phosphate acyltransferase 1, mitochondrial (GPAM)
3. LPA(i-13:0/0:0) + Isotridecanoyl-CoA => Coenzyme A + PA(i-13:0/i-13:0); catalysed by 1-acyl-sn-glycerol-3-phosphate acyltransferase epsilon (AGPAT5)
4. Cytidine triphosphate + PA(i-13:0/i-13:0) => CDP-DG(i-13:0/i-13:0) + Pyrophosphate; catalysed by Phosphatidate cytidylyltransferase 2 (CDS2); EC 2.7.7.41
5. CDP-DG(i-13:0/i-13:0) + Glycerol 3-phosphate => Cytidine monophosphate + PGP(i-13:0/i-13:0); catalysed by CDP-diacylglycerol--glycerol-3-phosphate 3-phosphatidyltransferase, mitochondrial (PGS1); EC 2.7.8.5
6. Water + PGP(i-13:0/i-13:0) => Phosphate + PG(i-13:0/i-13:0); catalysed by Phosphatidylglycerophosphatase and protein-tyrosine phosphatase 1 (PTPMT1)
7. CDP-DG(i-20:0/i-24:0) + PG(i-13:0/i-13:0) => Cytidine monophosphate + CL(i-13:0/i-13:0/i-20:0/i-24:0); catalysed by Cardiolipin synthase (CRLS1)

Linked pathways
Glycolysis via Dihydroxyacetone phosphate

References
PMID 16678169, PMID 21173190, PMID 22409430, PMID 18238778, PMID 16460752, PMID 24549054, PMID 7772607, PMID 14702039, PMID 17974005